Cofactor and Prosthetic Group Biosynthesis in Pantoea sp. 3.5.1
Subsystem of Pantoea_sp_3_5_1 (RamanLab/Metabolic-Modelling-of-the-ISS-Microbiome), a genome-scale metabolic model of Pantoea sp. 3.5.1. It holds 3 reactions and 2 genes.
The model file names no subsystems; reactions are grouped by the subsystem or pathway that their identifiers have in BiGG, VMH, KEGG or MetaCyc, so a group may be only a fragment of its pathway.

reaction | equation | compartment | EC | gene rule | PMID
rxn08180_c0: Biotin synthase | S-Adenosyl-L-methionine + S + Dethiobiotin -> L-Methionine + H+ + BIOT + 5'-Deoxyadenosine | cytosol | 2.8.1.6 | EP46_08550 | -
rxn08178_c0: Biotin sulfoxide reductase | NADH + H+ + d-biotin d-sulfoxide <-> H2O + NAD + BIOT | cytosol | - | EP46_09440 | -
rxn10094_c0: S-adenosylmethione:2-demethylmenaquinone methyltransferase | 2-Demethylmenaquinone 8 + S-Adenosyl-L-methionine -> S-Adenosyl-homocysteine + H+ + Menaquinone 8 | cytosol | - | - | -

Genes: EP46_08550, EP46_09440